One subsystem of AGORA2 Rhodococcus rhodochrous ATCC 17895, a genome-scale metabolic model of Rhodococcus rhodochrous ATCC 17895, version 2.01: 3 reactions and 11 genes.

reaction | equation | compartment | EC | gene rule | PMID
Superoxide Dismutase | 2 H+ + 2 superoxide → Hydrogen peroxide + O2 | cytosol | 1.15.1.1 | L299_RS0128755 or (L299_RS0105250 or L299_RS0127885) | -
hydrogen peroxide reductase (thioredoxin) | Hydrogen peroxide + Reduced thioredoxin → 2 H2O + Oxidized thioredoxin | cytosol | 1.11.1.7 | L299_RS0104960 or L299_RS0112785 or L299_RS0113575 or L299_RS0119815 or L299_RS0127275 | -
Hydrogen-Peroxide:Hydrogen-Peroxide Oxidoreductase Ec:1.11.1.6 | 2 Hydrogen peroxide → 2 H2O + O2 | cytosol | 1.11.1.6 | L299_RS0109205 or L299_RS0121065 or L299_RS0117425 | -

Subsystem: ROS detoxification